AGORA 1.03 Brevibacillus agri BAB-2500: Folate metabolism
Organism: Brevibacillus agri BAB-2500
30 reactions and 29 genes.

reaction | equation | compartment | EC | gene rule | PMID
ADCS: 4-amino-4-deoxychorismate synthase | chorismate + L-glutamine => 4-amino-4-deoxychorismate + L-glutamate(1-) | cytosol | 2.6.1.85 | 1246477.3.peg.3924 or 1246477.3.peg.3925 | -
ADCL: 4-aminobenzoate synthase | 4-amino-4-deoxychorismate => 4-Aminobenzoate + H+ + pyruvate | cytosol | 4.1.3.38 | 1246477.3.peg.3924 or 1246477.3.peg.3925 | -
DHPS: dihydropteroate synthase | 2-Amino-4-hydroxy-6-hydroxymethyl-7,8-dihydropteridine + 4-Aminobenzoate => Dihydropteroate + H2O | cytosol | - | g.25856.CDS.5105 | -
DHFS: dihydrofolate synthase | ATP + Dihydropteroate + L-glutamate(1-) => ADP + 7,8-Dihydrofolate + H+ + phosphate | cytosol | 6.3.2.12, 6.3.2.17 | 1246477.3.peg.2 | -
DHFOR2: dihydrofolate reductase | 7,8-Dihydrofolate + NADP+ <=> Folate + NADPH | cytosol | - | g.25856.CDS.2824 | -
DHFR: Dihydrofolate Reductase | 7,8-Dihydrofolate + H+ + NADPH <=> NADP+ + 5,6,7,8-Tetrahydrofolate | cytosol | 1.5.1.3 | 1246477.3.peg.2796 | -
FPGS: Folylpolyglutamate Synthetase | ATP + 4 L-glutamate(1-) + 5,6,7,8-Tetrahydrofolate => pentaglutamyl folate (THF) + ADP + 3 H2O + H+ + phosphate | cytosol | - | 1246477.3.peg.2 | -
FPGS_tm: TetrahydrofolateL-glutamate gamma-ligase (ADP-forming) | ATP + L-glutamate(1-) + 5,6,7,8-Tetrahydrofolate => ADP + H+ + phosphate + Tetrahydrofolyl-[Glu](2) | cytosol | 6.3.2.17 | (g.25856.CDS.358) and (g.25856.CDS.358) | -
FTHFL: Formate-Tetrahydrofolate Ligase | ATP + Formate + 5,6,7,8-Tetrahydrofolate => 10-Formyltetrahydrofolate + ADP + phosphate | cytosol | - | g.25856.CDS.4841 | -
FPGS7: Folylpolyglutamate Synthetase (10Fthf) | 10-Formyltetrahydrofolate + ATP + 4 L-glutamate(1-) => 10-formyltetrahydrofolate-[Glu](5) + ADP + 3 H2O + H+ + phosphate | cytosol | - | (g.25856.CDS.358) and (g.25856.CDS.358) | -
FTHFD: formyltetrahydrofolate deformylase | 10-Formyltetrahydrofolate + H2O => Formate + H+ + 5,6,7,8-Tetrahydrofolate | cytosol | 3.5.1.10 | g.25856.CDS.4228 or g.25856.CDS.4444 | -
GLUFORT: Glutamate formiminotransferase (EC 2.1.2.5) @ Glutamate formyltransferase | 5-Formiminotetrahydrofolate + L-glutamate(1-) <=> N-Formimidoyl-L-glutamate + H+ + 5,6,7,8-Tetrahydrofolate | cytosol | - | g.25856.CDS.2061 | -
GLYCL: Glycine Cleavage System | Glycine + NAD+ + 5,6,7,8-Tetrahydrofolate => CO2 + 5,10-Methylenetetrahydrofolate + NADH + Ammonium | cytosol | 1.4.4.2, 1.8.1.4, 2.1.2.10 | g.25856.CDS.132 | -
METFR: methylenetetrahydrofolate reductase NADPH2 | 5-Methyltetrahydrofolate + NADP+ <=> 2 H+ + 5,10-Methylenetetrahydrofolate + NADPH | cytosol | - | g.25856.CDS.4938 | -
MTHFD: Methylenetetrahydrofolate Dehydrogenase (NADP) | 5,10-Methylenetetrahydrofolate + NADP+ <=> 5,10-Methenyltetrahydrofolate + NADPH | cytosol | 1.5.1.5 | (g.25856.CDS.651) and (g.25856.CDS.651) | -
FOMETR: aminomethyltransferase | 5-formyltetrahydrofolate(2-) + H+ <=> H2O + 5,10-Methenyltetrahydrofolate | cytosol | - | g.25856.CDS.132 | -
MTHFC: Methenyltetrahydrofolate Cyclohydrolase | H2O + 5,10-Methenyltetrahydrofolate <=> 10-Formyltetrahydrofolate + H+ | cytosol | 1.5.1.15, 3.5.4.9 | ((g.25856.CDS.4841)) or ((g.25856.CDS.651) and (g.25856.CDS.651)) or ((g.25856.CDS.4797)) | -
r0792: 5-Methyltetrahydrofolate:NAD+ Oxidoreductase / Ec:1.5.1.20 | 5-Methyltetrahydrofolate + NAD+ <=> 2 H+ + 5,10-Methylenetetrahydrofolate + NADH | cytosol | - | g.25856.CDS.4938 | -
DHPS2: dihydropteroate synthase | 4-Aminobenzoate + 6-hydroxymethyl-dihydropterin pyrophosphate => Dihydropteroate + Diphosphate | cytosol | 2.5.1.15 | 1246477.3.peg.5135 | -
FOLD3: dihydropteroate synthase | 2-Amino-4-hydroxy-6-hydroxymethyl-7,8-dihydropteridine diphosphate + 4-Aminobenzoate => Dihydropteroate + Diphosphate | cytosol | 2.5.1.15 | g.25856.CDS.5105 | -
AKP1: alkaline phosphatase (Dihydroneopterin) | 7,8-dihydroneopterin 3-triphosphate(4-) + 3 H2O => Dihydroneopterin + 2 H+ + 3 phosphate | cytosol | 3.1.3.1 | g.25856.CDS.1074 or g.25856.CDS.1632 | -
DHNPA: dihydroneopterin aldolase | Dihydroneopterin => 2-Amino-4-hydroxy-6-hydroxymethyl-7,8-dihydropteridine + glycolaldehyde | cytosol | - | g.25856.CDS.5439 | -
HPPK: 2-amino-4-hydroxy-6-hydroxymethyldihydropteridine diphosphokinase | 2-Amino-4-hydroxy-6-hydroxymethyl-7,8-dihydropteridine + ATP => 2-Amino-4-hydroxy-6-hydroxymethyl-7,8-dihydropteridine diphosphate + AMP + H+ | cytosol | - | g.25856.CDS.5536 | -
DHNPA2: dihydroneopterin aldolase | Dihydroneopterin => 6-hydroxymethyl dihydropterin + glycolaldehyde | cytosol | - | 1246477.3.peg.5134 | -
HPPK2: 6-hydroxymethyl-dihydropterin pyrophosphokinase | 6-hydroxymethyl dihydropterin + ATP => 6-hydroxymethyl-dihydropterin pyrophosphate + AMP + H+ | cytosol | 2.7.6.3 | 1246477.3.peg.5133 | -
FTHFCL: 5-Formethyltetrahydrofolate Cyclo-Ligase | 5-formyltetrahydrofolate(2-) + ATP => ADP + 5,10-Methenyltetrahydrofolate + phosphate | cytosol | 6.3.3.2 | g.25856.CDS.2728 | -
r0120: GTP 7, 8-8, 9-Dihydrolase | GTP + H2O => Formamidopyrimidine nucleoside triphosphate | cytosol | 3.5.4.16 | ((g.25856.CDS.2969)) or ((g.25856.CDS.1502 or g.25856.CDS.4666 or g.25856.CDS.4491 or g.25856.CDS.4253 or g.25856.CDS.471)) | -
r0775: Formamidopyrimidine Nucleoside Triphosphate 7, 8-8, 9-Dihydrolase | Formamidopyrimidine nucleoside triphosphate + H2O => 2,5-Diaminopyrimidine nucleoside triphosphate + Formate + H+ | cytosol | 3.5.4.16 | ((g.25856.CDS.2969)) or ((g.25856.CDS.4666 or g.25856.CDS.1502 or g.25856.CDS.471 or g.25856.CDS.4491 or g.25856.CDS.4253)) | -
r0777: GTP 7, 8-8, 9-Dihydrolase | 2,5-Diaminopyrimidine nucleoside triphosphate => 2,5-Diamino-6-(5-triphosphoryl-3,4-trihydroxy-2-oxopentyl)- amino-4-oxopyrimidine | cytosol | 3.5.4.16 | ((g.25856.CDS.2969)) or ((g.25856.CDS.471 or g.25856.CDS.4491 or g.25856.CDS.4253 or g.25856.CDS.4666 or g.25856.CDS.1502)) | -
r0708: 2-Amino-4-Hydroxy-6- (Erythro-1, 2, 3-Trihydroxypropyl) Dihydropteridine Triphosphate 7, 8-8, 9-Dihydrolase | 7,8-dihydroneopterin 3-triphosphate(4-) + H2O => 2,5-Diamino-6-(5-triphosphoryl-3,4-trihydroxy-2-oxopentyl)- amino-4-oxopyrimidine | cytosol | 3.5.4.16 | ((g.25856.CDS.2969)) or ((g.25856.CDS.1502 or g.25856.CDS.4666 or g.25856.CDS.4491 or g.25856.CDS.4253 or g.25856.CDS.471)) | -

Genes: 1246477.3.peg.3924, 1246477.3.peg.3925, g.25856.CDS.1074, g.25856.CDS.1632, g.25856.CDS.2824, 1246477.3.peg.2796, 1246477.3.peg.2, g.25856.CDS.5439, 1246477.3.peg.5134, g.25856.CDS.5105, 1246477.3.peg.5135, g.25856.CDS.132, g.25856.CDS.358, g.25856.CDS.2728, g.25856.CDS.4228, g.25856.CDS.4444, g.25856.CDS.4841, g.25856.CDS.2061, g.25856.CDS.5536, 1246477.3.peg.5133, g.25856.CDS.4938, g.25856.CDS.651, g.25856.CDS.4797, g.25856.CDS.2969, g.25856.CDS.1502, g.25856.CDS.4666, g.25856.CDS.4491, g.25856.CDS.4253, g.25856.CDS.471